OptFlux repository model recon2: Tetrahydrobiopterin metabolism
Organism: an organism that the file does not name
5 reactions.

1. RE0830 (RE0830C)
   4a-hydroxytetrahydrobiopterin ⇌ quinonoid dihydrobiopterin + H2O  (cytoplasm)

2. RE2660 (RE2660C)
   O2'-4a-cyclic-tetrahydrobiopterin ⇌ quinonoid dihydrobiopterin  (cytoplasm)

3. 6-Lactoyl-5,6,7,8-tetrahydropterin:NADP+ 2-oxidoreductase Folate biosynthesis EC:1.1.1.220 (r0673), EC 1.1.1.153
   proton + 6-pyruvoyl-5,6,7,8-tetrahydropterin + Nicotinamide adenine dinucleotide phosphate - reduced → Nicotinamide adenine dinucleotide phosphate + 6-Lactoyl-5,6,7,8-tetrahydropterin  (cytoplasm)

4. 6,7-dihydropteridine reduction (DHPR2)
   5-Methyltetrahydrofolate + 6,7-dihydrobiopterin → proton + 5,10-Methylenetetrahydrofolate + 5,6,7,8-tetrahydrobiopterin  (cytoplasm)

5. RE1709 (RE1709C)
   4a-hydroxytetrahydrobiopterin ⇌ O2'-4a-cyclic-tetrahydrobiopterin + H2O  (cytoplasm)